One subsystem of 871665.38 (emmamglass/ProbioticsAndWomensHealth), a genome-scale metabolic model of Blautia faecis: 41 reactions.
The model file names no subsystems; reactions are grouped by the subsystem or pathway that their identifiers have in BiGG, VMH, KEGG or MetaCyc, so a group may be only a fragment of its pathway.

reaction | equation | compartment | EC | gene rule | PMID
deoxycytidine transport via diffusion (extracellular to periplasm) | Deoxycytidine [extracellular] ⇌ Deoxycytidine [cytosol] | several | - | - | -
calcium efflux  via ABC system | H2O [extracellular] + Ca2+ [extracellular] + ATP [cytosol] ⇌ Ca2+ [cytosol] + ADP [cytosol] + Phosphate [cytosol] + H+ [cytosol] | several | 3.6.3.-, 3.6.3.8, 7.2.2.h | - | -
Cotransport of L-histidine and H+ | 2 H+ [extracellular] + 2 L-Histidine [extracellular] ⇌ 2 H+ [cytosol] + 2 L-Histidine [cytosol] | several | - | - | -
Light_rxn_2 | 3 Phosphate [extracellular] + 3 ADP [cytosol] + 14 H+ [extracellular] ⇌ 3 H2O [cytosol] + 3 ATP [cytosol] + 11 H+ [cytosol] | several | - | - | -
TRANS-RXN-227.cm | Citrulline [extracellular] ⇌ Citrulline [cytosol] | several | - | - | -
JM_Cre_733 | Oxaloacetate [extracellular] + Citrate [extracellular] + H+ [extracellular] ⇌ Oxaloacetate [cytosol] + H+ [cytosol] + Citrate [cytosol] | several | - | - | -
sulfate transport exchange via proton symport | Sulfite [extracellular] + H+ [extracellular] ⇌ H+ [cytosol] + Sulfite [cytosol] | several | - | - | -
Riboflavin permease | Riboflavin [extracellular] ⇌ Riboflavin [cytosol] | several | - | - | -
TRANS-RXN0-205.cp | Pyridoxol [extracellular] ⇌ Pyridoxol [cytosol] | several | - | - | -
Cotransport of L-leucine and H+ | 2 H+ [extracellular] + 2 L-Leucine [extracellular] ⇌ 2 H+ [cytosol] + 2 L-Leucine [cytosol] | several | - | - | -
Mg2+-Importing Atpase | Mg [extracellular] + H2O [extracellular] + ATP [cytosol] → ADP [cytosol] + Phosphate [cytosol] + H+ [cytosol] + Mg [cytosol] | several | 3.6.3.2, 7.2.2.m | - | -
Cotransport of L-phenylalanine and H+ | 2 L-Phenylalanine [extracellular] + 2 H+ [extracellular] ⇌ 2 L-Phenylalanine [cytosol] + 2 H+ [cytosol] | several | - | - | -
Oxaloacetate Decarboxylase (na pump) | 2 Na+ [extracellular] + Oxaloacetate [extracellular] + H+ [extracellular] ⇌ 2 Na+ [cytosol] + CO2 [cytosol] + Pyruvate [cytosol] | several | - | - | -
Biotin ABC transporter | BIOT [extracellular] + H2O [extracellular] + ATP [cytosol] → ADP [cytosol] + Phosphate [cytosol] + H+ [cytosol] + BIOT [cytosol] | several | - | - | -
cobalt (Co+2) transport via diffusion (extracellular to periplasm) | Co2+ [extracellular] ⇌ Co2+ [cytosol] | several | - | - | -
Abc-Type Manganese Permease Complex | Mn2+ [extracellular] + H2O [extracellular] + ATP [cytosol] ⇌ Mn2+ [cytosol] + ADP [cytosol] + Phosphate [cytosol] + H+ [cytosol] | several | 3.6.3.35, 3.A.1.15.-, 7.2.2.c | - | -
Thiamine Transport Via Abc System | Thiamin [extracellular] + H2O [extracellular] + ATP [cytosol] → ADP [cytosol] + Phosphate [cytosol] + H+ [cytosol] + Thiamin [cytosol] | several | 7.6.2.p | - | -
Nonpolar-Amino-Acid-Transporting Atpase | L-Valine [extracellular] + H2O [extracellular] + ATP [cytosol] → ADP [cytosol] + Phosphate [cytosol] + H+ [cytosol] + L-Valine [cytosol] | several | 3.6.3.22 | - | -
Cotransport of L-cysteine and H+ | 2 L-Cysteine [extracellular] + 2 H+ [extracellular] ⇌ 2 H+ [cytosol] + 2 L-Cysteine [cytosol] | several | - | - | -
Chloride/Proton Antiport | 2 Cl- [extracellular] + H+ [extracellular] ⇌ H+ [cytosol] + 2 Cl- [cytosol] | several | - | - | -
Nonpolar-Amino-Acid-Transporting Atpase | L-Tryptophan [extracellular] + H2O [extracellular] + ATP [cytosol] → ADP [cytosol] + Phosphate [cytosol] + L-Tryptophan [cytosol] + H+ [cytosol] | several | 3.6.3.22 | - | -
Monosaccharide-Transporting Atpase | Thyminose [extracellular] + H2O [extracellular] + ATP [cytosol] → ADP [cytosol] + Phosphate [cytosol] + H+ [cytosol] + Thyminose [cytosol] | several | 3.6.3.17 | - | -
adenosine transport via diffusion (extracellular to periplasm) | Adenosine [extracellular] ⇌ Adenosine [cytosol] | several | - | - | -
Nonpolar-Amino-Acid-Transporting Atpase | L-Proline [extracellular] + H2O [extracellular] + ATP [cytosol] → ADP [cytosol] + Phosphate [cytosol] + H+ [cytosol] + L-Proline [cytosol] | several | 3.6.3.22 | - | -
D-fructose transport via PEP:Pyr PTS (periplasm) | Phosphoenolpyruvate [cytosol] + D-Fructose [extracellular] → Pyruvate [cytosol] + D-fructose-1-phosphate [cytosol] | several | - | - | -
Light_rxn_1 | 2 NADPH [cytosol] + O2 [cytosol] + 14 H+ [cytosol] → 2 H2O [extracellular] + 2 NADP [cytosol] + 12 H+ [extracellular] | several | - | - | -
Cotransport of L-methionine and H+ | 2 L-Methionine [extracellular] + 2 H+ [extracellular] ⇌ 2 L-Methionine [cytosol] + 2 H+ [cytosol] | several | - | - | -
Folate Transport (Plastidial Membrane) | Folate [extracellular] ⇌ Folate [cytosol] | several | - | - | -
Sulfite Reductase (methylmenaquinone) | 3 methymenaquinol 7 [extracellular] + Sulfite [extracellular] ⇌ 3 methylmenaquinone 7 [cytosol] + 3 H2O [cytosol] + H2S [cytosol] | several | - | - | -
Tetrathionate Reductase | Tetrathionate [extracellular] + methymenaquinol 7 [extracellular] ⇌ 2 H2S2O3 [cytosol] + methylmenaquinone 7 [cytosol] | several | - | - | -
Asparagine/Na+ symporter | L-Asparagine [extracellular] + Na+ [extracellular] ⇌ L-Asparagine [cytosol] + Na+ [cytosol] | several | - | - | -
L-Lysine Transport Out Via Proton Antiport Reversible | L-Lysine [extracellular] + H+ [extracellular] ⇌ L-Lysine [cytosol] + H+ [cytosol] | several | - | - | -
aspartate-glutamate peroxisomal shuttle | L-Glutamate [extracellular] + L-Aspartate [extracellular] ⇌ L-Glutamate [cytosol] + L-Aspartate [cytosol] | several | - | - | -
L-Isoleucine Transport In Via Sodium Symport | L-Isoleucine [extracellular] + Na+ [extracellular] ⇌ L-Isoleucine [cytosol] + Na+ [cytosol] | several | - | - | -
Cotransport of L-glycine and H+ | 2 Glycine [extracellular] + 2 H+ [extracellular] ⇌ 2 Glycine [cytosol] + 2 H+ [cytosol] | several | - | - | -
Cotransport of L-serine and H+ | 2 L-Serine [extracellular] + 2 H+ [extracellular] ⇌ 2 L-Serine [cytosol] + 2 H+ [cytosol] | several | - | - | -
ATP phosphohydrolase (polar-amino-acid-importing) | H2O [extracellular] + ATP [cytosol] + L-Tyrosine [extracellular] → ADP [cytosol] + Phosphate [cytosol] + H+ [cytosol] + L-Tyrosine [cytosol] | several | 3.6.3.21 | - | -
sodium independent glutamine/arginine exchange | L-Arginine [extracellular] + L-Glutamine [extracellular] ⇌ L-Arginine [cytosol] + L-Glutamine [cytosol] | several | - | - | -
D-Glucose Transport Via Pep:Pyr Pts | D-Glucose [extracellular] + Phosphoenolpyruvate [cytosol] → Pyruvate [cytosol] + D-glucose-6-phosphate [cytosol] | several | - | - | -
Trans-Rxnbwi-115637.Ce.Maizeexp.Thr_Thr | H+ [extracellular] + L-Threonine [extracellular] ⇌ H+ [cytosol] + L-Threonine [cytosol] | several | - | - | -
Cotransport of L-alanine and H+ | 2 L-Alanine [extracellular] + 2 H+ [extracellular] ⇌ 2 L-Alanine [cytosol] + 2 H+ [cytosol] | several | - | - | -

Subsystem: Transport